Thiamine metabolism - Rhodoferax sp. AJA081-3
KEGG pathway rhoa00730
Organism: Rhodoferax sp. AJA081-3 (Prokaryotes > Bacteria > Betaproteobacteria > Rhodoferax)
Derived from the reference map by orthology, which does not show that the pathway is active here.
Class: Metabolism > Metabolism of cofactors and vitamins

Thiamine biosynthesis, archaea, AIR (+ NAD+) => TMP/TPP (module M00896, partly present)
(1) Glycine + NAD+ => ADP-5-ethyl-4-methylthiazole-2-carboxylate. Reaction R12026. No gene is listed for this step.
(2) ADP-5-ethyl-4-methylthiazole-2-carboxylate => 2-(2-Carboxy-4-methylthiazol-5-yl)ethyl phosphate. Reaction R10711. No gene is listed for this step.
(3) New starting compound: Aminoimidazole ribotide => 4-Amino-2-methyl-5-(phosphooxymethyl)pyrimidine. Aminoimidazole ribotide + S-Adenosyl-L-methionine <=> 4-Amino-2-methyl-5-(phosphooxymethyl)pyrimidine + 5'-Deoxyadenosine + L-Methionine + Formate + CO (R03472, EC 4.1.99.17). Catalysed by phosphomethylpyrimidine synthase: thiC (HZ993_10565).
(4) 4-Amino-2-methyl-5-(phosphooxymethyl)pyrimidine => 4-Amino-5-hydroxymethyl-2-methylpyrimidine diphosphate. ATP + 4-Amino-2-methyl-5-(phosphooxymethyl)pyrimidine <=> ADP + 4-Amino-5-hydroxymethyl-2-methylpyrimidine diphosphate (R04509, EC 2.7.4.7). Catalysed by hydroxymethylpyrimidine/phosphomethylpyrimidine kinase: HZ993_19345.
(5) 4-Amino-5-hydroxymethyl-2-methylpyrimidine diphosphate + 2-(2-Carboxy-4-methylthiazol-5-yl)ethyl phosphate => Thiamin monophosphate. Reaction R10712. No gene is listed for this step.
(6) Thiamin monophosphate => Thiamin diphosphate. ATP + Thiamin monophosphate <=> ADP + Thiamin diphosphate (R00617, EC 2.7.4.16). Catalysed by thiamine-monophosphate kinase: thiL (HZ993_11460).

Further reactions
* 1-Deoxy-D-xylulose 5-phosphate + Iminoglycine + Thiocarboxy-[sulfur-carrier protein] => 2-[(2R,5Z)-2-Carboxy-4-methylthiazol-5(2H)-ylidene]ethyl phosphate. 1-Deoxy-D-xylulose 5-phosphate + Iminoglycine + Thiocarboxy-[sulfur-carrier protein] <=> 2-[(2R,5Z)-2-Carboxy-4-methylthiazol-5(2H)-ylidene]ethyl phosphate + Sulfur-carrier protein + 2 H2O (R10247, EC 2.8.1.10). Catalysed by thiazole synthase: HZ993_10550.
* Thiamin monophosphate => Thiamine. Thiamin monophosphate + H2O <=> Thiamine + Orthophosphate (R02135, EC 3.1.3.100). Catalysed by ribosome biogenesis GTPase / thiamine phosphate phosphatase: rsgA (HZ993_07900), rsgA (HZ993_10040).
* 4-Amino-5-hydroxymethyl-2-methylpyrimidine => 4-Amino-2-methyl-5-(phosphooxymethyl)pyrimidine. ATP + 4-Amino-5-hydroxymethyl-2-methylpyrimidine <=> ADP + 4-Amino-2-methyl-5-(phosphooxymethyl)pyrimidine (R03471, EC 2.7.1.49). Catalysed by hydroxymethylpyrimidine/phosphomethylpyrimidine kinase: HZ993_19345.
* Thiamin diphosphate => Thiamin monophosphate. Thiamin diphosphate + H2O <=> Thiamin monophosphate + Orthophosphate (R00615, EC 3.6.1.-). Catalysed by ribosome biogenesis GTPase / thiamine phosphate phosphatase: rsgA.
* Thiamin diphosphate => Thiamin triphosphate. Thiamin diphosphate + ADP <=> Thiamin triphosphate + AMP (R11319, EC 2.7.4.3). Catalysed by adenylate kinase: adk (HZ993_05715).
* D-Glyceraldehyde 3-phosphate + Pyruvate => 1-Deoxy-D-xylulose 5-phosphate. Pyruvate + D-Glyceraldehyde 3-phosphate <=> 1-Deoxy-D-xylulose 5-phosphate + CO2 (R05636, EC 2.2.1.7). Catalysed by 1-deoxy-D-xylulose-5-phosphate synthase: dxs (HZ993_07785).
* [Enzyme]-cysteine + L-Cysteine => [Enzyme]-S-sulfanylcysteine. [Enzyme]-cysteine + L-Cysteine <=> [Enzyme]-S-sulfanylcysteine + L-Alanine (R07460, EC 2.8.1.7). Catalysed by cysteine desulfurase: HZ993_04685.
